191610.3 (emmamglass/ProbioticsAndWomensHealth): Phenylalanine metabolism
Organism: Corynebacterium atypicum
14 reactions and 16 genes.
The model file names no subsystems; reactions are grouped by the subsystem or pathway that their identifiers have in BiGG, VMH, KEGG or MetaCyc, so a group may be only a fragment of its pathway.
The model names genes by KEGG entries, such as cax:CATYP_00485. These are probably homologs, not this organism's own genes.

- Phenylpyruvate + L-Glutamate <-> L-Phenylalanine + 2-Oxoglutarate in the cytosol. Phenylalanine Transaminase (EC 2.6.1.1, 2.6.1.5, 2.6.1.57), encoded by cax:CATYP_00485.
- L-Phenylalanine -> (E)-Cinnamate + NH3 in the cytosol. L-Phenylalanine Ammonia-Lyase (Trans-Cinnamate-Forming) (EC 4.3.1.24, 4.3.1.25, 4.3.1.5), no gene assigned.
- (E)-Cinnamate + NADH + O2 + H+ -> cis-3-(3-Carboxyethenyl)-3,5-cyclohexadiene-1,2-diol + NAD in the cytosol. trans-Cinnamate,NADH:oxygen oxidoreductase (2,3-hydroxylating) (EC 1.14.12.19), encoded by cfk:CFRA_05970.
- NADH + Acetate + 2 H+ + Benzoate <-> 2 H2O + NAD + (E)-Cinnamate in the cytosol. rxn01039, no gene assigned.
- 2-Phenylacetamide + H2O + H+ <-> PACT + NH3 in the cytosol. 2-phenylacetamide amidohydrolase (EC 3.5.1.4), encoded by lagg:B0E33_10030 or vei:Veis_0353 or cfk:CFRA_11070 or mvq:MYVA_1393.
- ATP + CoA + PACT -> PPi + AMP + 2 H+ + Phenylacetyl-CoA in the cytosol. Phenylacetate-Coa Ligase (EC 6.2.1.30), encoded by dov:DSCO28_35770 or dba:Dbac_1405 or dalk:DSCA_28400 or dwd:DSCW_47150.
- 2 Chinone + Phenylacetyl-CoA + H2O <-> Phenylglyoxylyl-CoA + 2 Quinol in the cytosol. phenylacetyl-CoA:quinone oxidoreductase (EC 1.17.5.1), encoded by tmz:Tmz1t_0200.
- H2O + Phenylglyoxylyl-CoA -> Benzoylformate + CoA + H+ in the cytosol. phenylglyoxylyl-CoA hydrolase (EC 3.1.2.25), encoded by tmz:Tmz1t_0200.
- NADPH + O2 + H+ + Phenylacetyl-CoA -> 2-(1,2-Epoxy-1,2-dihydrophenyl)acetyl-CoA + H2O + NADP in the cytosol. Phenylacetyl-Coa:Oxygen Oxidoreductase (1,2-Epoxidizing) (EC 1.14.13.149), encoded by gmc:GY4MC1_1487.
- (3S)-3-Hydroxyadipyl-CoA <-> 5-Carboxy-2-pentenoyl-CoA + H2O in the cytosol. 2,3-Dehydroadipyl-Coa Hydratase (EC 4.2.1.17), encoded by dex:HWD60_13890.
- Hippurate + H2O <-> Glycine + Benzoate in the cytosol. N-Benzoylglycine amidohydrolase (EC 3.5.1.32), encoded by ngl:RG1141_PA11540 or paf:PAM18_2040.
- NADPH + O2 + H+ + Benzoate -> H2O + NADP + SALC in the cytosol. benzoate,NADPH:oxygen oxidoreductase (2-hydroxylating) (EC 1.14.13.-), no gene assigned.
- Phenylpropanoate + NADH + O2 + H+ -> cis-3-(3-carboxyethyl)-3,5-cyclohexadiene-1,2-diol + NAD in the cytosol. 3-phenylpropanoate,NADH:oxygen oxidoreductase (2,3-hydroxylating) (EC 1.14.12.19), encoded by cfk:CFRA_05970.
- Caffeoyl-CoA + S-Adenosyl-L-methionine <-> Feruloyl-CoA + S-Adenosyl-homocysteine + H+ in the cytosol. Caffeoyl-CoA O-methyltransferase (EC 2.1.1.104), encoded by stp:Strop_0850.

Genes: cax:CATYP_00485, lagg:B0E33_10030, vei:Veis_0353, cfk:CFRA_11070, mvq:MYVA_1393, dex:HWD60_13890, ngl:RG1141_PA11540, paf:PAM18_2040, tmz:Tmz1t_0200, dov:DSCO28_35770, dba:Dbac_1405, dalk:DSCA_28400, dwd:DSCW_47150, gmc:GY4MC1_1487, cfk:CFRA_05970, stp:Strop_0850